Aromatic Compound degradation in an organism or community that the file does not name
Subsystem of SRR9220557.asm1 (Gibbons-Lab/2021_microbiome_course_data), a genome-scale metabolic model of an organism or community that the file does not name. It holds 4 reactions and 1 gene.
The model file names no subsystems; reactions are grouped by the subsystem or pathway that their identifiers have in BiGG, VMH, KEGG or MetaCyc, so a group may be only a fragment of its pathway.

1. Benzoylsuccinyl-CoA thiolase (BSCT)
   CoA + 4 H+ + O-Succinylbenzoyl-CoA <-> Benzoyl-CoA + Succinyl-CoA  (cytosol)

2. Succinyl:benzoate CoA transferase (SUCBZT1)
   Benzoate + 4 H+ + Succinyl-CoA <-> Benzoyl-CoA + Succinate  (cytosol)

3. Benzyl alcohol dehydrogenase (BZALDH), EC 1.1.1.1, 1.1.1.21, 1.1.1.90
   Benzyl alcohol + NAD+ <-> Benzaldehyde + H+ + NADH  (cytosol)
   Genes: k141_14_555

4. Benzaldehyde dehydrogenase (BZDH), EC 1.2.1.28, 1.2.1.29
   Benzaldehyde + H2O + NAD+ <-> Benzoate + 2 H+ + NADH  (cytosol)